MetaCyc:jasmonic acid biosynthesis in an organism or community that the file does not name
Subsystem of Model Exported from COBRA Toolbox (emilpaulitz/PCM), a genome-scale metabolic model of an organism or community that the file does not name. It holds 7 reactions and 7 genes.

- O2, oxygen [chloroplast] + [FA0101] FA 18:3(9Z,12Z,15Z) [chloroplastMembrane] => [FA0200] FA 18:3;O2 [(9Z,11E,15Z)-(13S)-Hydroperoxyoctadeca-9,11,15-trienoate] [chloroplastMembrane]. 13-lipoperoxidase (EC 1.13.11.12), encoded by ATTsu_0_1G60300.
- [FA0200] FA 18:3;O2 [(9Z,11E,15Z)-(13S)-Hydroperoxyoctadeca-9,11,15-trienoate] [chloroplastMembrane] => [FA0200] FA 18:4;O [(9Z)-(13S)-12,13-Epoxyoctadeca-9,11,15-trienoate] [chloroplastMembrane] + H2O, water [chloroplast]. Allene oxide synthase (EC 4.2.1.92), encoded by ATTsu_0_1G22150.
- [FA0200] FA 18:4;O [(9Z)-(13S)-12,13-Epoxyoctadeca-9,11,15-trienoate] => [FA0201] FA 18:4;O [(15Z)-12-Oxophyto-10,15-dienoate] in the chloroplastMembrane. Allene oxide cyclase (EC 5.3.99.6), encoded by ATTsu_0_3G34760.
- [FA0200] FA 18:4;O [(9Z)-(13S)-12,13-Epoxyoctadeca-9,11,15-trienoate] => [FA0201] FA 18:4;O [(15Z)-12-Oxophyto-10,15-dienoate] in the chloroplastMembrane. Allene oxide cyclase (EC 5.3.99.6), encoded by ATTsu_0_3G34770.
- [FA0200] FA 18:4;O [(9Z)-(13S)-12,13-Epoxyoctadeca-9,11,15-trienoate] => [FA0201] FA 18:4;O [(15Z)-12-Oxophyto-10,15-dienoate] in the chloroplastMembrane. Allene oxide cyclase (EC 5.3.99.6), encoded by ATTsu_0_3G34780.
- [FA0200] FA 18:3;O2 [(9Z,11E,15Z)-(13S)-Hydroperoxyoctadeca-9,11,15-trienoate] [chloroplastMembrane] => [FA0200] FA 18:4;O [(9Z)-(13S)-12,13-Epoxyoctadeca-9,11,15-trienoate] [chloroplastMembrane] + H2O, water [chloroplast]. Allene oxide synthase (EC 4.2.1.92), encoded by ATTsu_0_5G42030.
- O2, oxygen [chloroplast] + [FA0101] FA 18:3(9Z,12Z,15Z) [chloroplastMembrane] => [FA0200] FA 18:3;O2 [(9Z,11E,15Z)-(13S)-Hydroperoxyoctadeca-9,11,15-trienoate] [chloroplastMembrane]. 13-lipoperoxidase (EC 1.13.11.12), encoded by ATTsu_0_3G41300.